Arginine and proline metabolism in Enterococcus faecalis SF19
Subsystem of AGORA2 Enterococcus faecalis SF19, a genome-scale metabolic model of Enterococcus faecalis SF19, version 2.01. It holds 14 reactions and 18 genes.

- 5-Deoxyadenosine + H2O → 5-deoxyribose + Adenine in the cytosol. 5-deoxyadenosine nuclosidase, no gene assigned.
- S-Adenosyl-L-methionine + H+ → S-Adenosylmethioninamine + CO2 in the cytosol. Adenosylmethionine Decarboxylase (EC 4.1.1.50), no gene assigned. Rhea 15984; KEGG R00178; MetaNetX MNXR95455.
- agmatinium(2+) + H2O → N-Carbamoylputrescine + Ammonium in the cytosol. Agmantine deiminase (EC 3.5.3.12), encoded by UCW_RS06050. MetaNetX MNXR81576.
- L-arginine + H2O → L-citrulline + Ammonium in the cytosol. Arginine deiminase (EC 3.5.3.6), encoded by UCW_RS04555. MetaNetX MNXR81722.
- ATP + CO2 + Ammonium ⇌ ADP + Carbamoyl phosphate + 2 H+ in the cytosol. Carbamate kinase (EC 2.7.2.2), encoded by UCW_RS18440 or UCW_RS06055 or UCW_RS04565 or UCW_RS14205. MetaNetX MNXR81878.
- 2-Oxoglutarate + erythro-4-hydroxy-L-glutamate(1-) → 4-hydroxy-2-oxoglutarate(2-) + L-glutamate in the cytosol. L-Erythro-4-Hydroxyglutamate:2-Oxoglutarate Aminotransferase (EC 2.6.1.1), encoded by UCW_RS06760 or UCW_RS04620 or UCW_RS13415. MetaNetX MNXR33771.
- 4-hydroxy-2-oxoglutarate(2-) ⇌ glyoxylate + Pyruvate in the cytosol. 2-dehydro-3-deoxy-phosphogluconate aldolase (EC 4.1.2.14), encoded by (UCW_RS13155 or UCW_RS16980 or UCW_RS18615) and (UCW_RS16980 or UCW_RS13155 or UCW_RS18615). MetaNetX MNXR1487.
- ATP + L-glutamate → ADP + L-Glutamate 5-phosphate in the cytosol. glutamate 5-kinase (EC 2.7.2.11), encoded by 1158629.3.78.peg. MetaNetX MNXR32778.
- L-Glutamate 5-phosphate + H+ + NADPH ⇌ L-Glutamate 5-semialdehyde + NADP+ + phosphate in the cytosol. Glutamate-5-semialdehyde dehydrogenase, reversible (EC 1.2.1.41), encoded by 1158629.3.77.peg. MetaNetX MNXR2454.
- N(2)-acetyl-L-ornithine + L-glutamate ⇌ N-acetyl-L-glutamate(2-) + Ornithine in the cytosol. ornithine transacetylase (EC 2.3.1.35), encoded by 1158629.3.2346_17.peg. MetaNetX MNXR32051.
- 2-Oxoglutarate + Ornithine → L-Glutamate 5-semialdehyde + L-glutamate in the cytosol. ornithine transaminase (EC 2.6.1.13), no gene assigned. MetaNetX MNXR32050.
- 5-Methylthioadenosine + H2O → 5-Methylthio-D-ribose + Adenine in the cytosol. methylthioadenosine nucleosidase (EC 3.2.2.16), encoded by UCW_RS14760 and UCW_RS14760. MetaNetX MNXR3638.
- NADP+ + L-proline ⇌ 1-Pyrroline-5-carboxylate + 2 H+ + NADPH in the cytosol. L-ProlineNADP+ 5-oxidoreductase (EC 1.5.1.2), encoded by UCW_RS07100 or UCW_RS13645. MetaNetX MNXR7299.
- NAD+ + L-proline → 1-Pyrroline-5-carboxylate + 2 H+ + NADH in the cytosol. L-ProlineNAD+ 5-Oxidoreductase (EC 1.5.1.2, 1.5.99.8), encoded by UCW_RS13645 or UCW_RS07100. Rhea 14108; KEGG R01248; MetaNetX MNXR102303.

Genes: UCW_RS06050, UCW_RS04555, UCW_RS18440, UCW_RS06055, UCW_RS04565, UCW_RS14205, UCW_RS13155, UCW_RS16980, UCW_RS18615, UCW_RS06760, UCW_RS04620, UCW_RS13415, 1158629.3.77.peg, 1158629.3.78.peg, UCW_RS14760, 1158629.3.2346_17.peg, UCW_RS07100, UCW_RS13645